One subsystem of Pseudomonas_aeruginosa_PAO1_SEED_model (yw595/SEED), a genome-scale metabolic model of Pseudomonas aeruginosa PAO1: 20 reactions and 20 genes.
The model file names no subsystems; reactions are grouped by the subsystem or pathway that their identifiers have in BiGG, VMH, KEGG or MetaCyc, so a group may be only a fragment of its pathway.

reaction | equation | compartment | EC | gene rule | PMID
adenosylcobyric acid synthase (glutamine-hydrolysing) | 4 H2O + 4 ATP + 4 L-Glutamine + Adenosyl cobyrinate diamide <-> 4 ADP + 4 Phosphate + 4 L-Glutamate + 4 H+ + Adenosylcobyric acid | cytosol | 6.3.5.10 | cobQ | -
L-Glutamate:tRNA(Glu) ligase (AMP-forming) | ATP + L-Glutamate + H+ + tRNA-Glu -> PPi + AMP + L-Glutamyl-tRNA-Glu | cytosol | 6.1.1.24 | PA3134,PA4724 | -
L-glutamate-semialdehyde: NADP+ | NADPH + H+ + L-Glutamyl-tRNA-Glu <-> NADP + L-Glutamate1-semialdehyde + tRNA-Glu | cytosol | 1.2.1.70 | hemA | -
(S)-4-Amino-5-oxopentanoate 4,5-aminomutase | 5-Aminolevulinate <-> L-Glutamate1-semialdehyde | cytosol | 5.4.3.8 | PA5523,PA4088,PA3977 | -
adenosylcobinamide amidohydrolase | 1-Aminopropan-2-ol + Adenosylcobyric acid <-> H2O + Adenosyl cobinamide | cytosol | 3.5.1.90 | PA1276,PA1275 | -
Heme O synthase | H2O + Heme + Farnesyldiphosphate <-> PPi + hemeO | cytosol | 2.5.1.- | cyoE | -
precorrin-6Y:NADP+ oxidoreductase | NADP + Precorrin 6B <-> NADPH + H+ + Precorrin 6A | cytosol | 1.3.1.54 | PA2909 | -
S-Adenosyl-L-methionine:1-precorrin-6Y C5,15-methyltransferase | 2 S-Adenosyl-L-methionine + Precorrin 6B <-> CO2 + 2 S-Adenosyl-homocysteine + 2 H+ + Precorrin 8 | cytosol | 2.1.1.132 | cobL | -
S-adenosyl-L-methionine:precorrin-4 C11 methyltransferase | S-Adenosyl-L-methionine + Precorrin 4 <-> S-Adenosyl-homocysteine + H+ + Precorrin 5 | cytosol | 2.1.1.133 | cobM | -
S-Adenosyl-L-methionine:precorrin-3B C17-methyltransferase | S-Adenosyl-L-methionine + Precorrin 3B <-> S-Adenosyl-homocysteine + 2 H+ + Precorrin 4 | cytosol | 2.1.1.131 | cobJ | -
S-Adenosyl-L-methionine:precorrin-4 C20-methyltransferase | S-Adenosyl-L-methionine + H+ + Precorrin 2 <-> S-Adenosyl-homocysteine + Precorrin 3A | cytosol | 2.1.1.130 | cobI | -
S-Adenosyl-L-methionine:uroporphyrin-III C-methyltransferase | 2 S-Adenosyl-L-methionine + UroporphyrinogenIII <-> 2 S-Adenosyl-homocysteine + 2 H+ + Precorrin 2 | cytosol | 2.1.1.107 | PA2611,PA5258,PA1778,PA0510 | -
S-Adenosyl-L-methionine:uroporphyrin-III C-methyltransferase | NAD + Precorrin 2 <-> NADH + H+ + Sirohydrochlorin | cytosol | 1.3.1.76 | cysG | -
precorrin-3A,NADH:oxygen oxidoreductase (20-hydroxylating) | NADH + O2 + H+ + Precorrin 3A <-> H2O + NAD + Precorrin 3B | cytosol | 1.14.13.83 | PA1838,PA2906,PA4130 | -
Precorrin 8X 11,12-methylmutase | H+ + Precorrin 8 <-> Hydrogenobyrinate | cytosol | 5.4.1.2 | cobH | -
5-Aminolevulinate hydro-lyase(adding 5-aminolevulinate and | 2 5-Aminolevulinate -> 2 H2O + H+ + Porphobilinogen | cytosol | 4.2.1.24 | hemB | -
Porphobilinogen ammonia-lyase (polymerizing) | H2O + 4 Porphobilinogen -> 4 NH3 + Hydroxymethylbilane | cytosol | 4.3.1.8 | hemC | -
Hydroxymethylbilane hydro-lyase(cyclizing) | Hydroxymethylbilane <-> H2O + UroporphyrinogenIII | cytosol | 4.2.1.75 | hemD | -
Uroporphyrinogen-III carboxy-lyase | 4 H+ + UroporphyrinogenIII <-> 4 CO2 + CoproporphyrinogenIII | cytosol | 4.1.1.37 | hemE | -
Coproporphyrinogen:oxygen oxidoreductase(decarboxylating) | O2 + 2 H+ + CoproporphyrinogenIII <-> 2 H2O + 2 CO2 + ProtoporphyrinogenIX | cytosol | 1.3.3.3 | hemF | -

Subsystem: Porphyrin and chlorophyll metabolism